1075106.4 (emmamglass/ProbioticsAndWomensHealth): Tryptophan metabolism
Organism: Bifidobacterium animalis subsp. lactis BLC1
5 reactions and 3 genes.
The model file names no subsystems; reactions are grouped by the subsystem or pathway that their identifiers have in BiGG, VMH, KEGG or MetaCyc, so a group may be only a fragment of its pathway.
The model names genes by KEGG entries, such as sufl:FIL70_14010. These are probably homologs, not this organism's own genes.

- o-Aminomuconate + H2O => 4-Oxalocrotonate + NH3 in the cytosol. 2-Aminomuconate Aminohydrolase (EC 3.5.99.5), encoded by sufl:FIL70_14010.
- N-Formylkynurenine + H2O <=> L-Kynurenine + Formate + H+ in the cytosol. Arylformamidase (EC 3.5.1.9), encoded by bum:AXG89_32005.
- 5-Hydroxy-N-formylkynurenine + H2O <=> 5-Hydroxykynurenine + Formate + H+ in the cytosol. Aryl-formylamine amidohydrolase (EC 3.5.1.9), encoded by bum:AXG89_32005.
- Formylanthranilate + H2O <=> Anthranilate + Formate + H+ in the cytosol. N-Formylanthranilate amidohydrolase (EC 3.5.1.9), encoded by bum:AXG89_32005.
- Indole-3-acetamide + H2O => Indoleacetate + NH3 in the cytosol. Indole Acetamide Hydrolase (EC 3.5.1.4), encoded by lagg:B0E33_10030.